Cardiolipin Biosynthesis CL(13:0/13:0/13:0/i-24:0) (SMP0665559)

Organism: Rattus norvegicus
Category: Metabolite Pathway / Metabolic
Propagated by homology from SMP0225046

Description:
Cardiolipin (CL) is an important component of the inner mitochondrial membrane where it constitutes about 20% of the total lipid composition. It is essential for the optimal function of numerous enzymes that are involved in mitochondrial energy metabolism (Wikipedia). Cardiolipin biosynthesis occurs mainly in the mitochondria, but there also exists an alternative synthesis route for CDP-diacylglycerol that takes place in the endoplasmic reticulum. This second route may supplement this pathway. All membrane-localized enzymes are coloured dark green in the image. First, dihydroxyacetone phosphate (or glycerone phosphate) from glycolysis is used by the cytosolic enzyme glycerol-3-phosphate dehydrogenase [NAD(+)] to synthesize sn-glycerol 3-phosphate. Second, the mitochondrial outer membrane enzyme glycerol-3-phosphate acyltransferase esterifies an acyl-group to the sn-1 position of sn-glycerol 3-phosphate to form 1-acyl-sn-glycerol 3-phosphate (lysophosphatidic acid or LPA). Third, the enzyme 1-acyl-sn-glycerol-3-phosphate acyltransferase converts LPA into phosphatidic acid (PA or 1,2-diacyl-sn-glycerol 3-phosphate) by esterifying an acyl-group to the sn-2 position of the glycerol backbone. PA is then transferred to the inner mitochondrial membrane to continue cardiolipin synthesis. Fourth, magnesium-dependent phosphatidate cytidylyltransferase catalyzes the conversion of PA into CDP-diacylglycerol. Fifth, CDP-diacylglycerol--glycerol-3-phosphate 3-phosphatidyltransferase synthesizes phosphatidylglycerophosphate (PGP). Sixth, phosphatidylglycerophosphatase and protein-tyrosine phosphatase dephosphorylates PGP to form phosphatidylglycerol (PG). Last, cardiolipin synthase catalyzes the synthesis of cardiolipin by transferring a phosphatidyl group from a second CDP-diacylglycerol to PG. It requires a divalent metal cation cofactor.

References:
PMID 15057822, PMID 22673903, PMID 15489334, PMID 15632090